# 1-Acyl-sn-glycero-3-phosphoethanolamine (N-C12:0) metabolism (SMP0684124)

Organism: Escherichia albertii
Category: Metabolite Pathway / Metabolic
Propagated by homology from SMP0652505

## Description
The metabolism of 1-Acyl-sn-glycero-3-phosphoethanolamine compounds represents a tightly coordinated sequence of biosynthetic and degradative processes that connect lipid metabolism with central carbon pathways such as glycolysis. The pathway typically begins with the formation of glycerol 3-phosphate, generated through the NADPH-dependent reduction of dihydroxyacetone phosphate (DHAP) by glycerol-3-phosphate dehydrogenase, linking the lipid pathway to glycolytic intermediates. This glycerol 3-phosphate then serves as a foundational scaffold for phospholipid biosynthesis. In the first acylation step, glycerol-3-phosphate acyltransferase transfers an acyl group from a corresponding acyl-CoA (such as lauroyl-, myristoyl-, or palmitoyl-CoA) to the sn-1 position, producing a lysophosphatidic acid (LysoPA) species. A second acyl chain, typically unsaturated, is added at the sn-2 position by 1-acylglycerol-3-phosphate O-acyltransferase, forming a fully acylated phosphatidic acid (PA). This PA is then activated by CDP-diglyceride synthetase using cytidine triphosphate (CTP) to yield CDP-diacylglycerol (CDP-DG), a key intermediate in the biosynthesis of phospholipids. Through the action of phosphatidylserine synthase, L-serine is incorporated to form phosphatidylserine (PS), which is subsequently decarboxylated by phosphatidylserine decarboxylase to produce phosphatidylethanolamine (PE). This PE can then undergo N-acylation of its ethanolamine headgroup, catalyzed by phospholipase A1, which transfers an additional acyl group (often saturated) from an acyl-CoA to form 1-Acyl-sn-glycero-3-phosphoethanolamine (N-acyl-PE). At this point, the N-acyl-PE molecule may function as a membrane-associated signaling or structural lipid. However, it can also be routed back into central metabolism. Glycerophosphoryl diester phosphodiesterase hydrolyzes the compound to yield 1-acyl-sn-glycerol 3-phosphate, ethanolamine, and a proton. The liberated ethanolamine is further catabolized by ethanolamine ammonia-lyase, which converts it into acetaldehyde and ammonia. Acetaldehyde is then oxidized by acetaldehyde dehydrogenase in the presence of NAD⁺ and Coenzyme A to form acetyl-CoA, a core metabolic intermediate that feeds directly into the TCA cycle or glycolysis via the acetyl-CoA.